Carbon metabolism - Chryseobacterium oryzae
KEGG pathway corz01200
Organism: Chryseobacterium oryzae (Prokaryotes > Bacteria > Bacteroidota > Chryseobacterium)
Derived from the reference map by orthology, which does not show that the pathway is active here.
Class: Pathway map

[Glycolysis (Embden-Meyerhof pathway), glucose => pyruvate (module M00001, complete in this genome)]
(1) alpha-D-Glucose => alpha-D-Glucose 6-phosphate. ATP + alpha-D-Glucose <=> ADP + alpha-D-Glucose 6-phosphate (R01786, EC 2.7.1.2). Catalysed by glucokinase: MTP08_09815; glucokinase: MTP08_13695.
(2) alpha-D-Glucose 6-phosphate <=> D-Fructose 6-phosphate (R13199, EC 5.3.1.9). Catalysed by glucose-6-phosphate isomerase: pgi (MTP08_13495).
(3) D-Fructose 6-phosphate => D-Fructose 1,6-bisphosphate. ATP + D-Fructose 6-phosphate <=> ADP + D-Fructose 1,6-bisphosphate (R00756, EC 2.7.1.11). Catalysed by 6-phosphofructokinase 1: pfkA (MTP08_01815).
(4) D-Fructose 1,6-bisphosphate <=> Glycerone phosphate + D-Glyceraldehyde 3-phosphate (R01068, EC 4.1.2.13). Catalysed by fructose-bisphosphate aldolase, class II: fbaA (MTP08_14120).
(5) Glycerone phosphate <=> D-Glyceraldehyde 3-phosphate. D-Glyceraldehyde 3-phosphate <=> Glycerone phosphate (R01015, EC 5.3.1.1). Catalysed by triosephosphate isomerase (TIM): tpiA (MTP08_09920).
(6) D-Glyceraldehyde 3-phosphate <=> 3-Phospho-D-glyceroyl phosphate. D-Glyceraldehyde 3-phosphate + Orthophosphate + NAD+ <=> 3-Phospho-D-glyceroyl phosphate + NADH + H+ (R01061, EC 1.2.1.12). Catalysed by glyceraldehyde 3-phosphate dehydrogenase (phosphorylating): gap (MTP08_01810).
(7) 3-Phospho-D-glyceroyl phosphate <=> 3-Phospho-D-glycerate. ATP + 3-Phospho-D-glycerate <=> ADP + 3-Phospho-D-glyceroyl phosphate (R01512, EC 2.7.2.3). Catalysed by phosphoglycerate kinase: MTP08_00040.
(8) 3-Phospho-D-glycerate <=> 2-Phospho-D-glycerate. 2-Phospho-D-glycerate <=> 3-Phospho-D-glycerate (R01518, EC 5.4.2.12). Catalysed by 2,3-bisphosphoglycerate-independent phosphoglycerate mutase: gpmI (MTP08_06645).
(9) 2-Phospho-D-glycerate <=> Phosphoenolpyruvate. 2-Phospho-D-glycerate <=> Phosphoenolpyruvate + H2O (R00658, EC 4.2.1.11). Catalysed by enolase 1/2/3: eno (MTP08_01480).
(10) Phosphoenolpyruvate => Pyruvate. ATP + Pyruvate <=> ADP + Phosphoenolpyruvate (R00200, EC 2.7.1.40). Catalysed by pyruvate kinase: pyk (MTP08_11615).

[Citrate cycle (TCA cycle, Krebs cycle) (module M00009, complete in this genome)]
(1) Acetyl-CoA + Oxaloacetate <=> Citrate. Citrate + CoA <=> Acetyl-CoA + H2O + Oxaloacetate (R00351, EC 2.3.3.1). Catalysed by citrate synthase: MTP08_01485.
(2) Citrate => Isocitrate. Citrate <=> cis-Aconitate + H2O (R01325, EC 4.2.1.3). Catalysed by aconitate hydratase: MTP08_13115; aconitate hydratase 2 / 2-methylisocitrate dehydratase: MTP08_13110. Then: Isocitrate <=> cis-Aconitate + H2O (R01900, EC 4.2.1.3). Catalysed by aconitate hydratase: MTP08_13115; aconitate hydratase 2 / 2-methylisocitrate dehydratase: MTP08_13110. Alternatively: Citrate <=> Isocitrate (R01324, EC 4.2.1.3). Catalysed by aconitate hydratase: MTP08_13115; aconitate hydratase 2 / 2-methylisocitrate dehydratase: MTP08_13110.
(3) Isocitrate => 2-Oxoglutarate. Isocitrate + NADP+ <=> Oxalosuccinate + NADPH + H+ (R01899, EC 1.1.1.42). Catalysed by isocitrate dehydrogenase: MTP08_04955. Then: Oxalosuccinate <=> 2-Oxoglutarate + CO2 (R00268, EC 1.1.1.42). Catalysed by isocitrate dehydrogenase: MTP08_04955. Alternatively: Isocitrate + NADP+ <=> 2-Oxoglutarate + CO2 + NADPH + H+ (R00267, EC 1.1.1.42). Catalysed by isocitrate dehydrogenase: MTP08_04955.
(4) 2-Oxoglutarate + Enzyme N6-(lipoyl)lysine => [Dihydrolipoyllysine-residue succinyltransferase] S-succinyldihydrolipoyllysine. 2-Oxoglutarate + Thiamin diphosphate <=> 3-Carboxy-1-hydroxypropyl-ThPP + CO2 (R00621, EC 1.2.4.2). Catalysed by 2-oxoglutarate dehydrogenase E1 component: MTP08_05355. Then: 3-Carboxy-1-hydroxypropyl-ThPP + Enzyme N6-(lipoyl)lysine <=> [Dihydrolipoyllysine-residue succinyltransferase] S-succinyldihydrolipoyllysine + Thiamin diphosphate (R03316, EC 1.2.4.2). Catalysed by 2-oxoglutarate dehydrogenase E1 component: MTP08_05355. Alternatively: 2-Oxoglutarate + Enzyme N6-(lipoyl)lysine <=> [Dihydrolipoyllysine-residue succinyltransferase] S-succinyldihydrolipoyllysine + CO2 (R01700, EC 1.2.4.2). Catalysed by 2-oxoglutarate dehydrogenase E1 component: MTP08_05355.
(5) [Dihydrolipoyllysine-residue succinyltransferase] S-succinyldihydrolipoyllysine => Succinyl-CoA + Enzyme N6-(dihydrolipoyl)lysine. Succinyl-CoA + Enzyme N6-(dihydrolipoyl)lysine <=> CoA + [Dihydrolipoyllysine-residue succinyltransferase] S-succinyldihydrolipoyllysine (R02570, EC 2.3.1.61). Catalysed by 2-oxoglutarate dehydrogenase E2 component (dihydrolipoamide succinyltransferase): MTP08_03460, odhB (MTP08_05360).
(6) Enzyme N6-(dihydrolipoyl)lysine => Enzyme N6-(lipoyl)lysine. Enzyme N6-(dihydrolipoyl)lysine + NAD+ <=> Enzyme N6-(lipoyl)lysine + NADH + H+ (R07618, EC 1.8.1.4). Catalysed by dihydrolipoyl dehydrogenase: lpdA (MTP08_08275), lpdA (MTP08_08900).
(7) Succinyl-CoA <=> Succinate. ATP + Succinate + CoA <=> ADP + Orthophosphate + Succinyl-CoA (R00405, EC 6.2.1.5). Catalysed by succinyl-CoA synthetase alpha subunit: sucD (MTP08_02865); succinyl-CoA synthetase beta subunit: sucC (MTP08_02445).
(8) Succinate <=> Fumarate. Quinone + Succinate <=> Hydroquinone + Fumarate (R02164, EC 1.3.5.1). Catalysed by succinate dehydrogenase flavoprotein subunit: MTP08_10920, MTP08_11695; succinate dehydrogenase iron-sulfur subunit: MTP08_10915, MTP08_11690; succinate dehydrogenase cytochrome b subunit: MTP08_10925, MTP08_11700.
(9) Fumarate <=> (S)-Malate. (S)-Malate <=> Fumarate + H2O (R01082, EC 4.2.1.2). Catalysed by fumarate hydratase, class I: MTP08_00235; fumarate hydratase, class II: fumC (MTP08_00240).
(10) (S)-Malate => Oxaloacetate. (S)-Malate + NAD+ <=> Oxaloacetate + NADH + H+ (R00342, EC 1.1.1.37). Catalysed by malate dehydrogenase: MTP08_09040. Alternatively: (S)-Malate + Quinone <=> Oxaloacetate + Hydroquinone (R00361, EC 1.1.5.4). Catalysed by malate dehydrogenase (quinone): mqo (MTP08_11810).

[Pentose phosphate pathway, non-oxidative phase, fructose-6P => ribose-5P (module M00007, complete in this genome)]
(1) D-Fructose 6-phosphate + D-Glyceraldehyde 3-phosphate <=> D-Erythrose 4-phosphate + D-Xylulose 5-phosphate (R01067, EC 2.2.1.1). Catalysed by transketolase: MTP08_04125, MTP08_04135.
(2) D-Erythrose 4-phosphate + D-Fructose 6-phosphate <=> Sedoheptulose 7-phosphate + D-Glyceraldehyde 3-phosphate. Sedoheptulose 7-phosphate + D-Glyceraldehyde 3-phosphate <=> D-Erythrose 4-phosphate + D-Fructose 6-phosphate (R08575, EC 2.2.1.2). Catalysed by transaldolase: fsa (MTP08_06605).
(3) Sedoheptulose 7-phosphate + D-Glyceraldehyde 3-phosphate <=> D-Ribose 5-phosphate + D-Xylulose 5-phosphate (R01641, EC 2.2.1.1). Catalysed by transketolase: MTP08_04125, MTP08_04135.
(4) D-Xylulose 5-phosphate <=> D-Ribulose 5-phosphate. D-Ribulose 5-phosphate <=> D-Xylulose 5-phosphate (R01529, EC 5.1.3.1). Catalysed by ribulose-phosphate 3-epimerase: rpe (MTP08_06705).
(5) D-Ribulose 5-phosphate <=> D-Ribose 5-phosphate. D-Ribose 5-phosphate <=> D-Ribulose 5-phosphate (R01056, EC 5.3.1.6). Catalysed by ribose 5-phosphate isomerase B: rpiB (MTP08_00050).

[Glyoxylate cycle (module M00012, complete in this genome)]
(1) Acetyl-CoA + Oxaloacetate <=> Citrate. Reaction R00351 (MTP08_01485), as in step 1 of module M00009.
(2) Citrate => cis-Aconitate. Reaction R01325 (MTP08_13115, MTP08_13110), as in step 2 of module M00009.
(3) cis-Aconitate => Isocitrate. Reaction R01900 (MTP08_13115, MTP08_13110), as in step 2 of module M00009.
(4) Isocitrate => Glyoxylate. Isocitrate <=> Succinate + Glyoxylate (R00479, EC 4.1.3.1). Catalysed by isocitrate/methylisocitrate lyase: aceA (MTP08_08735), aceA (MTP08_10630).
(5) Acetyl-CoA + Glyoxylate <=> (S)-Malate. (S)-Malate + CoA <=> Acetyl-CoA + H2O + Glyoxylate (R00472, EC 2.3.3.9). Catalysed by malate synthase: aceB (MTP08_08740), aceB (MTP08_10635).
(6) (S)-Malate <=> Oxaloacetate. Reaction R00342 (MTP08_09040), as in step 10 of module M00009.

[Glycine cleavage system (module M00621, complete in this genome)]
(1) Glycine + Lipoylprotein <=> [Protein]-S8-aminomethyldihydrolipoyllysine + CO2 (R03425, EC 1.4.4.2). Catalysed by glycine cleavage system P protein (glycine dehydrogenase): gcvP (MTP08_08330).
(2) [Protein]-S8-aminomethyldihydrolipoyllysine + Tetrahydrofolate <=> Dihydrolipoylprotein + 5,10-Methylenetetrahydrofolate + Ammonia (R04125, EC 2.1.2.10). Catalysed by glycine cleavage system T protein (aminomethyltransferase): gcvT (MTP08_04770).
(3) Dihydrolipoylprotein => Lipoylprotein. Dihydrolipoylprotein + NAD+ <=> Lipoylprotein + NADH + H+ (R03815, EC 1.8.1.4). Catalysed by dihydrolipoyl dehydrogenase: lpdA.
(4) From the substrate of step 2: Glycine + Tetrahydrofolate => Ammonia + 5,10-Methylenetetrahydrofolate. Glycine + Tetrahydrofolate + NAD+ <=> 5,10-Methylenetetrahydrofolate + Ammonia + CO2 + NADH + H+ (R01221, EC 1.4.1.27). Catalysed by glycine cleavage system P protein (glycine dehydrogenase): gcvP; dihydrolipoyl dehydrogenase: lpdA; glycine cleavage system T protein (aminomethyltransferase): gcvT; glycine cleavage system H protein: gcvH (MTP08_02720).

[Reductive pentose phosphate cycle (Calvin cycle) (module M00165, partly present)]
(1) CO2 + D-Ribulose 1,5-bisphosphate => 3-Phospho-D-glycerate. Reaction R00024. No gene is listed for this step.
(2) 3-Phospho-D-glycerate <=> 3-Phospho-D-glyceroyl phosphate. Reaction R01512 (MTP08_00040), as in step 7 of module M00001.
(3) 3-Phospho-D-glyceroyl phosphate <=> D-Glyceraldehyde 3-phosphate. Reaction R01061 (gap), as in step 6 of module M00001.
(4) D-Glyceraldehyde 3-phosphate <=> Glycerone phosphate. Reaction R01015 (tpiA), as in step 5 of module M00001.
(5) D-Glyceraldehyde 3-phosphate + Glycerone phosphate <=> D-Fructose 1,6-bisphosphate. Reaction R01068 (fbaA), as in step 4 of module M00001.
(6) D-Fructose 1,6-bisphosphate => D-Fructose 6-phosphate. D-Fructose 1,6-bisphosphate + H2O <=> D-Fructose 6-phosphate + Orthophosphate (R00762, EC 3.1.3.11). Catalysed by fructose-1,6-bisphosphatase I: fbp (MTP08_03370).
(7) D-Fructose 6-phosphate + D-Glyceraldehyde 3-phosphate <=> D-Erythrose 4-phosphate + D-Xylulose 5-phosphate. Reaction R01067 (MTP08_04125, MTP08_04135), as in step 1 of module M00007.
(8) D-Erythrose 4-phosphate + Glycerone phosphate => Sedoheptulose 1,7-bisphosphate. Sedoheptulose 1,7-bisphosphate <=> Glycerone phosphate + D-Erythrose 4-phosphate (R01829, EC 4.1.2.13). Catalysed by fructose-bisphosphate aldolase, class II: fbaA.
(9) From the product of step 7: D-Erythrose 4-phosphate + D-Fructose 6-phosphate <=> Sedoheptulose 7-phosphate + D-Glyceraldehyde 3-phosphate. Reaction R08575 (fsa), as in step 2 of module M00007.
(10) From the product of step 8: Sedoheptulose 1,7-bisphosphate => Sedoheptulose 7-phosphate. Reaction R01845. No gene is listed for this step.
(11) Sedoheptulose 7-phosphate + D-Glyceraldehyde 3-phosphate <=> D-Ribose 5-phosphate + D-Xylulose 5-phosphate. Reaction R01641 (MTP08_04125, MTP08_04135), as in step 3 of module M00007.
(12) D-Ribose 5-phosphate <=> D-Ribulose 5-phosphate. Reaction R01056 (rpiB), as in step 5 of module M00007.
(13) From the product of step 11: D-Xylulose 5-phosphate <=> D-Ribulose 5-phosphate. Reaction R01529 (rpe), as in step 4 of module M00007.
(14) D-Ribulose 5-phosphate => D-Ribulose 1,5-bisphosphate. Reaction R01523. No gene is listed for this step.

[Serine biosynthesis, glycerate-3P => serine (module M00020, partly present)]
(1) 3-Phospho-D-glycerate => 3-Phosphonooxypyruvate. 3-Phospho-D-glycerate + NAD+ <=> 3-Phosphonooxypyruvate + NADH + H+ (R01513, EC 1.1.1.95). Catalysed by D-3-phosphoglycerate dehydrogenase / 2-oxoglutarate reductase: MTP08_04790, MTP08_06460, MTP08_12650.
(2) 3-Phosphonooxypyruvate => O-Phospho-L-serine. O-Phospho-L-serine + 2-Oxoglutarate <=> 3-Phosphonooxypyruvate + L-Glutamate (R04173, EC 2.6.1.52). Catalysed by phosphoserine aminotransferase: serC (MTP08_06455).
(3) O-Phospho-L-serine => L-Serine. Reaction R00582. No gene is listed for this step.

[C4-dicarboxylic acid cycle, phosphoenolpyruvate carboxykinase type (module M00170, partly present)]
(1) Phosphoenolpyruvate => Oxaloacetate. Orthophosphate + Oxaloacetate <=> H2O + Phosphoenolpyruvate + CO2 (R00345, EC 4.1.1.31). Catalysed by phosphoenolpyruvate carboxylase: MTP08_08145.
(2) Oxaloacetate <=> L-Aspartate. Reaction R00355. No gene is listed for this step.
(3) L-Aspartate <=> Oxaloacetate. Reaction R00355. No gene is listed for this step.
(4) Oxaloacetate => Phosphoenolpyruvate. ATP + Oxaloacetate <=> ADP + Phosphoenolpyruvate + CO2 (R00341, EC 4.1.1.49). Catalysed by phosphoenolpyruvate carboxykinase (ATP): pckA (MTP08_00950).

[Propanoyl-CoA metabolism, propanoyl-CoA => succinyl-CoA (module M00741, partly present)]
(1) Propanoyl-CoA => (S)-Methylmalonyl-CoA. Reaction R01859. No gene is listed for this step.
(2) (S)-Methylmalonyl-CoA => (R)-Methylmalonyl-CoA. (R)-Methylmalonyl-CoA <=> (S)-Methylmalonyl-CoA (R02765, EC 5.1.99.1). Catalysed by methylmalonyl-CoA/ethylmalonyl-CoA epimerase: mce (MTP08_02560).
(3) (R)-Methylmalonyl-CoA <=> Succinyl-CoA (R00833, EC 5.4.99.2). Catalysed by methylmalonyl-CoA mutase: MTP08_05605, scpA (MTP08_13145).

[Further reactions]
- Acetyl-CoA => Malonyl-CoA. ATP + Acetyl-CoA + HCO3- <=> ADP + Orthophosphate + Malonyl-CoA (R00742, EC 6.4.1.2). Catalysed by acetyl-CoA carboxylase, biotin carboxylase subunit: accC (MTP08_01530); acetyl-CoA carboxylase carboxyl transferase subunit alpha: MTP08_01605; acetyl-CoA carboxylase carboxyl transferase subunit beta: accD (MTP08_14125); acetyl-CoA carboxylase biotin carboxyl carrier protein: accB (MTP08_01525).
- Crotonoyl-CoA <=> (S)-3-Hydroxybutanoyl-CoA. (S)-3-Hydroxybutanoyl-CoA <=> Crotonoyl-CoA + H2O (R03026, EC 4.2.1.150). Catalysed by short-chain-enoyl-CoA hydratase: MTP08_12690.
- (S)-3-Hydroxybutanoyl-CoA <=> Acetoacetyl-CoA. (S)-3-Hydroxybutanoyl-CoA + NAD+ <=> Acetoacetyl-CoA + NADH + H+ (R01975, EC 1.1.1.35). Catalysed by 3-hydroxyacyl-CoA dehydrogenase: MTP08_07555.
- Acetoacetyl-CoA <=> Acetyl-CoA. 2 Acetyl-CoA <=> CoA + Acetoacetyl-CoA (R00238, EC 2.3.1.9). Catalysed by acetyl-CoA C-acetyltransferase: MTP08_05675.
- (2S)-Ethylmalonyl-CoA <=> (2R)-Ethylmalonyl-CoA (R09979, EC 5.1.99.1). Catalysed by methylmalonyl-CoA/ethylmalonyl-CoA epimerase: mce.
- Hydrogen peroxide => Oxygen. 2 Hydrogen peroxide <=> Oxygen + 2 H2O (R00009, EC 1.11.1.6). Catalysed by catalase: MTP08_12695, MTP08_14485.
- Glycine => L-Serine. 5,10-Methylenetetrahydrofolate + Glycine + H2O <=> Tetrahydrofolate + L-Serine (R00945, EC 2.1.2.1). Catalysed by glycine hydroxymethyltransferase: MTP08_03685.
- Acetate => Acetyl-CoA. ATP + Acetate + CoA <=> AMP + Diphosphate + Acetyl-CoA (R00235, EC 6.2.1.1). Catalysed by acetyl-CoA synthetase: acs (MTP08_07305).
- 10-Formyltetrahydrofolate => 5,10-Methenyltetrahydrofolate. 5,10-Methenyltetrahydrofolate + H2O <=> 10-Formyltetrahydrofolate + H+ (R01655, EC 3.5.4.9). Catalysed by methylenetetrahydrofolate dehydrogenase (NADP+) / methenyltetrahydrofolate cyclohydrolase: MTP08_13500.
- 5,10-Methenyltetrahydrofolate => 5,10-Methylenetetrahydrofolate. 5,10-Methylenetetrahydrofolate + NADP+ <=> 5,10-Methenyltetrahydrofolate + NADPH (R01220, EC 1.5.1.5). Catalysed by methylenetetrahydrofolate dehydrogenase (NADP+) / methenyltetrahydrofolate cyclohydrolase: MTP08_13500.
- 5,10-Methylenetetrahydrofolate => 5-Methyltetrahydrofolate. 5-Methyltetrahydrofolate + NAD+ <=> 5,10-Methylenetetrahydrofolate + NADH + H+ (R07168, EC 1.5.1.54). Catalysed by methylenetetrahydrofolate reductase (NADH): metF (MTP08_02350).
- (S)-Malate <=> Pyruvate + CO2. (S)-Malate + NADP+ <=> Pyruvate + CO2 + NADPH + H+ (R00216, EC 1.1.1.40). Catalysed by malate dehydrogenase (oxaloacetate-decarboxylating)(NADP+): MTP08_12220.
- L-Serine => O-Acetyl-L-serine. L-Serine + Acetyl-CoA <=> O-Acetyl-L-serine + CoA (R00586, EC 2.3.1.30). Catalysed by serine O-acetyltransferase: MTP08_13360.
- D-Ribose 5-phosphate <=> 5-Phospho-alpha-D-ribose 1-diphosphate. ATP + D-Ribose 5-phosphate <=> AMP + 5-Phospho-alpha-D-ribose 1-diphosphate (R01049, EC 2.7.6.1). Catalysed by ribose-phosphate pyrophosphokinase: MTP08_00470.
- (Z)-But-2-ene-1,2,3-tricarboxylate <=> (2S,3R)-3-Hydroxybutane-1,2,3-tricarboxylate. (2S,3R)-3-Hydroxybutane-1,2,3-tricarboxylate <=> (Z)-But-2-ene-1,2,3-tricarboxylate + H2O (R04425, EC 4.2.1.99). Catalysed by aconitate hydratase 2 / 2-methylisocitrate dehydratase: MTP08_13110; aconitate hydratase A / 2-methylisocitrate dehydratase: MTP08_13115.
- Pyruvate => Acetyl-CoA. Pyruvate + CoA + NAD+ <=> Acetyl-CoA + CO2 + NADH + H+ (R00209, EC 1.2.1.104). Catalysed by pyruvate dehydrogenase E1 component subunit alpha: pdhA (MTP08_05850); pyruvate dehydrogenase E1 component subunit beta: MTP08_11085; dihydrolipoyl dehydrogenase: lpdA; pyruvate dehydrogenase E2 component (dihydrolipoyllysine-residue acetyltransferase): MTP08_05855.
- (S)-3-Hydroxybutanoyl-CoA <=> Acetoacetyl-CoA. (S)-3-Hydroxybutanoyl-CoA + NADP+ <=> Acetoacetyl-CoA + NADPH + H+ (R01976, EC 1.1.1.157). Catalysed by 3-hydroxybutyryl-CoA dehydrogenase: MTP08_08700, MTP08_10605, MTP08_11900.
- 2-Oxoglutarate => Succinyl-CoA. 2-Oxoglutarate + CoA + NAD+ <=> Succinyl-CoA + CO2 + NADH + H+ (R08549, EC 1.2.1.105). Catalysed by 2-oxoglutarate dehydrogenase E1 component: MTP08_05355; dihydrolipoyl dehydrogenase: lpdA; 2-oxoglutarate dehydrogenase E2 component (dihydrolipoamide succinyltransferase): MTP08_03460, odhB.
- alpha-D-Glucose 6-phosphate <=> beta-D-Fructose 6-phosphate (R02740, EC 5.3.1.9). Catalysed by glucose-6-phosphate isomerase: pgi.
- L-Serine => Ammonia + Pyruvate. L-Serine <=> Pyruvate + Ammonia (R00220, EC 4.3.1.17). Catalysed by L-serine dehydratase: MTP08_04030.
- D-Glucono-1,5-lactone => D-Gluconic acid. D-Glucono-1,5-lactone + H2O <=> D-Gluconic acid (R01519, EC 3.1.1.17). Catalysed by gluconolactonase: MTP08_04620.

[Modules complete in this genome]
- Citrate cycle, first carbon oxidation, oxaloacetate => 2-oxoglutarate (M00010)
- Citrate cycle, second carbon oxidation, 2-oxoglutarate => oxaloacetate (M00011)
- Glyoxylate cycle (M00012)
- Glycolysis, core module involving three-carbon compounds (M00002)
- PRPP biosynthesis, ribose-5P => PRPP (M00005)
- Glycolysis (Embden-Meyerhof pathway), glucose => pyruvate (M00001)
- Pentose phosphate pathway, non-oxidative phase, fructose-6P => ribose-5P (M00007)
- Citrate cycle (TCA cycle, Krebs cycle) (M00009)
- Glycine cleavage system (M00621)
- CAM (Crassulacean acid metabolism), dark (M00168)
- Pyruvate oxidation, pyruvate => acetyl-CoA (M00307)
